One subsystem of Lactobacillus rhamnosus strain Lr108 (Tjmoutinho/Lactobacillus), a genome-scale metabolic model of Lacticaseibacillus rhamnosus: 7 reactions and 6 genes.
The model file names no subsystems; reactions are grouped by the subsystem or pathway that their identifiers have in BiGG, VMH, KEGG or MetaCyc, so a group may be only a fragment of its pathway.

- 2-Oxoglutarate + L-Tyrosine <-> L-Glutamate + p-hydroxyphenylpyruvate in the cytosol. L-Tyrosine:2-oxoglutarate aminotransferase (EC 2.6.1.1, 2.6.1.5, 2.6.1.57), encoded by (47715__SBML_DOT^SBML_DOT__peg_._2241 or 47715__SBML_DOT^SBML_DOT__peg_._2805) or (47715__SBML_DOT^SBML_DOT__peg_._1670 or 47715__SBML_DOT^SBML_DOT__peg_._1961) or (47715__SBML_DOT^SBML_DOT__peg_._1283 or 47715__SBML_DOT^SBML_DOT__peg_._711).
- S-Adenosyl-L-methionine + 2-Octaprenyl-6-hydroxyphenol -> S-Adenosyl-homocysteine + H+ + 2-Octaprenyl-6-methoxyphenol in the cytosol. S-adenosyl-L-methionine:3-(all-trans-octaprenyl)benzene-1,2-diol 2-O-methyltransferase (EC 2.1.1.222), no gene assigned.
- 4-Hydroxybenzoate + Farnesylfarnesylgeraniol -> PPi + H+ + 3-Octaprenyl-4-hydroxybenzoate in the cytosol. all-trans-octaprenyl-diphosphate:4-hydroxybenzoate 3-octaprenyltransferase (EC 2.5.1.-, 2.5.1.39), no gene assigned.
- H+ + 3-Octaprenyl-4-hydroxybenzoate -> CO2 + 2-Octaprenylphenol in the cytosol. 3-octaprenyl-4-hydroxybenzoate carboxy-lyase (EC 4.1.1.-), no gene assigned.
- S-Adenosyl-L-methionine + 2-Octaprenyl-6-methoxy-1,4-benzoquinone -> S-Adenosyl-homocysteine + H+ + 2-Octaprenyl-3-methyl-6-methoxy-1,4-benzoquinone in the cytosol. rxn03397_c (EC 2.1.1.201), no gene assigned.
- NADPH + O2 + H+ + 2-Octaprenyl-3-methyl-6-methoxy-1,4-benzoquinone -> H2O + NADP + 2-Octaprenyl-3-methyl-5-hydroxy-6-methoxy-1,4-benzoquinone in the cytosol. 2-Octaprenyl-3-methyl-6-methoxy-1,4-benzoquinone ,NADPH2:oxygen oxidoreductase (EC 1.14.13.-), no gene assigned.
- S-Adenosyl-L-methionine + 2-Octaprenyl-3-methyl-5-hydroxy-6-methoxy-1,4-benzoquinone -> S-Adenosyl-homocysteine + H+ + Ubiquinone-8 in the cytosol. 3-demethylubiquinone-9 3-o-methyltransferase (EC 2.1.1.64), no gene assigned.

Subsystem: Ubiquinone and other terpenoid-quinone biosynthesis